A KEGG organism pathway
Organism: Corynebacterium diphtheriae PW8 (Prokaryotes > Bacteria > Actinomycetota > Corynebacterium)
Projected from a reference pathway through KEGG orthologs, so not all of it need apply to this organism.

Reaction sequence 1:
1) L-Serine <=> O-Acetyl-L-serine. L-Serine + Acetyl-CoA <=> O-Acetyl-L-serine + CoA (R00586, EC 2.3.1.30). Catalysed by serine O-acetyltransferase: CDPW8_1863.
2) O-Acetyl-L-serine + Hydrogen sulfide => L-Cysteine. O-Acetyl-L-serine + Hydrogen sulfide <=> L-Cysteine + Acetate (R00897, EC 2.5.1.47). Catalysed by cysteine synthase: cysK (CDPW8_1862).

Reaction sequence 2 (genes listed for only part of it):
1) L-Aspartate => 4-Phospho-L-aspartate. ATP + L-Aspartate <=> ADP + 4-Phospho-L-aspartate (R00480, EC 2.7.2.4). Catalysed by aspartate kinase: lysC (CDPW8_0292).
2) 4-Phospho-L-aspartate => L-Aspartate 4-semialdehyde. L-Aspartate 4-semialdehyde + Orthophosphate + NADP+ <=> 4-Phospho-L-aspartate + NADPH + H+ (R02291, EC 1.2.1.11). Catalysed by aspartate-semialdehyde dehydrogenase: asd (CDPW8_0293).
3) L-Aspartate 4-semialdehyde <=> L-Homoserine. L-Homoserine + NAD+ <=> L-Aspartate 4-semialdehyde + NADH + H+ (R01773, EC 1.1.1.3). Catalysed by homoserine dehydrogenase: hom (CDPW8_1010). Alternatively: L-Homoserine + NADP+ <=> L-Aspartate 4-semialdehyde + NADPH + H+ (R01775, EC 1.1.1.3). Catalysed by homoserine dehydrogenase: hom.
4) L-Homoserine <=> O-Succinyl-L-homoserine. Succinyl-CoA + L-Homoserine <=> CoA + O-Succinyl-L-homoserine (R01777, EC 2.3.1.46). Catalysed by homoserine O-acetyltransferase/O-succinyltransferase: metX (CDPW8_0622).
5) O-Succinyl-L-homoserine => L-Cystathionine. Reaction R03260. No gene is listed for this step.
6) From the product of step 3: L-Homoserine => O-Phospho-L-homoserine. ATP + L-Homoserine <=> ADP + O-Phospho-L-homoserine (R01771, EC 2.7.1.39). Catalysed by homoserine kinase: thrB (CDPW8_1011).
7) O-Phospho-L-homoserine => L-Cystathionine. Reaction R13363. No gene is listed for this step.
8) L-Cystathionine => L-Homocysteine. L-Cystathionine + H2O <=> L-Homocysteine + Ammonia + Pyruvate (R01286, EC 4.4.1.13). Catalysed by cysteine-S-conjugate beta-lyase: aecD (CDPW8_1728).
9) L-Homocysteine => L-Methionine. 5-Methyltetrahydrofolate + L-Homocysteine <=> Tetrahydrofolate + L-Methionine (R00946, EC 2.1.1.13). Catalysed by 5-methyltetrahydrofolate--homocysteine methyltransferase: metH (CDPW8_1238).

Reaction sequence 3 (genes listed for only part of it):
1) L-Methionine => S-Adenosyl-L-methionine. Orthophosphate + Diphosphate + S-Adenosyl-L-methionine <=> ATP + L-Methionine + H2O (R00177, EC 2.5.1.6). Catalysed by S-adenosylmethionine synthetase: metK (CDPW8_1303).
2) S-Adenosyl-L-methionine => S-Adenosyl-L-homocysteine. Reaction R04858. No gene is listed for this step.
3) S-Adenosyl-L-homocysteine => L-Homocysteine. S-Adenosyl-L-homocysteine + H2O <=> Adenosine + L-Homocysteine (R00192, EC 3.13.2.1). Catalysed by adenosylhomocysteinase: sahH (CDPW8_0692).
4) L-Serine + L-Homocysteine => L-Cystathionine. Reaction R01290. No gene is listed for this step.

Further reactions:
  5'-Methylthioadenosine => 5-Methylthio-D-ribose. 5'-Methylthioadenosine + H2O <=> Adenine + 5-Methylthio-D-ribose (R01401, EC 3.2.2.9). Catalysed by adenosylhomocysteine nucleosidase: CDPW8_2101.
  5'-Methylthioadenosine => S-Methyl-5-thio-D-ribose 1-phosphate. 5'-Methylthioadenosine + Orthophosphate <=> Adenine + S-Methyl-5-thio-D-ribose 1-phosphate (R01402, EC 2.4.2.28). Catalysed by purine-nucleoside/S-methyl-5'-thioadenosine phosphorylase / adenosine deaminase: CDPW8_1582.
  S-Adenosyl-L-homocysteine => S-Ribosyl-L-homocysteine. S-Adenosyl-L-homocysteine + H2O <=> S-Ribosyl-L-homocysteine + Adenine (R00194, EC 3.2.2.9). Catalysed by adenosylhomocysteine nucleosidase: CDPW8_2101.
  Methanethiol => L-Methionine. O-Acetyl-L-homoserine + Methanethiol <=> L-Methionine + Acetate (R00651, EC 2.5.1.49). Catalysed by O-acetylhomoserine (thiol)-lyase: metY (CDPW8_0630).
  L-Homoserine => O-Acetyl-L-homoserine. Acetyl-CoA + L-Homoserine <=> CoA + O-Acetyl-L-homoserine (R01776, EC 2.3.1.31). Catalysed by homoserine O-acetyltransferase/O-succinyltransferase: metX.
  O-Acetyl-L-homoserine => L-Homocysteine. O-Acetyl-L-homoserine + Hydrogen sulfide <=> L-Homocysteine + Acetate (R01287, EC 2.5.1.49). Catalysed by O-acetylhomoserine (thiol)-lyase: metY.
  O-Acetyl-L-homoserine => L-Homocysteine. O-Acetyl-L-homoserine + Thiosulfate + Thioredoxin + H+ <=> L-Homocysteine + Sulfite + Thioredoxin disulfide + Acetate (R02026). Catalysed by O-acetylhomoserine (thiol)-lyase: metY.
  2-Oxobutanoate <=> (S)-2-Aminobutanoate. (S)-2-Aminobutanoate + 2-Oxoglutarate <=> 2-Oxobutanoate + L-Glutamate (R10991, EC 2.6.1.42). Catalysed by branched-chain amino acid aminotransferase: ilvE (CDPW8_1625).
  L-Cysteine <=> Pyruvate. L-Cysteine + H2O <=> Hydrogen sulfide + Pyruvate + Ammonia (R00782, EC 4.4.1.13). Catalysed by cysteine-S-conjugate beta-lyase: aecD.
  Mercaptopyruvate => 3-Mercaptolactate. 3-Mercaptolactate + NAD+ <=> Mercaptopyruvate + NADH + H+ (R03104, EC 1.1.1.27). Catalysed by L-lactate dehydrogenase: ldh1 (CDPW8_0425), ldh2 (CDPW8_2220).
  Mercaptopyruvate => Pyruvate. Mercaptopyruvate + Thioredoxin <=> Hydrogen sulfide + Pyruvate + Thioredoxin disulfide (R03105, EC 2.8.1.2). Catalysed by thiosulfate/3-mercaptopyruvate sulfurtransferase: sseA (CDPW8_0650), sseC (CDPW8_1249), sseB (CDPW8_2055).
  L-Cystine => Thiocysteine. L-Cystine + H2O <=> Pyruvate + Ammonia + Thiocysteine (R02408, EC 4.4.1.13). Catalysed by cysteine-S-conjugate beta-lyase: aecD.
  L-Serine => Dehydroalanine. L-Serine <=> Dehydroalanine + H2O (R00590, EC 4.3.1.17). Catalysed by L-serine dehydratase: sdaA (CDPW8_0478), sdaB (CDPW8_1335).
  O-Phospho-L-serine <=> 3-Phosphonooxypyruvate. O-Phospho-L-serine + 2-Oxoglutarate <=> 3-Phosphonooxypyruvate + L-Glutamate (R04173, EC 2.6.1.52). Catalysed by phosphoserine aminotransferase: serC (CDPW8_0779).
  3-Phosphonooxypyruvate <=> 3-Phospho-D-glycerate. 3-Phospho-D-glycerate + NAD+ <=> 3-Phosphonooxypyruvate + NADH + H+ (R01513, EC 1.1.1.95). Catalysed by D-3-phosphoglycerate dehydrogenase / 2-oxoglutarate reductase: serA (CDPW8_1080).
  O-Phospho-L-serine => L-Cysteine. O-Phospho-L-serine + Hydrogen sulfide <=> L-Cysteine + Orthophosphate (R07274, EC 2.5.1.47). Catalysed by cysteine synthase: cysK.
  (2R)-3-Sulfolactate <=> 3-Sulfopyruvate. (2R)-3-Sulfolactate + NAD+ <=> 3-Sulfopyruvate + NADH + H+ (R07136, EC 1.1.1.37). Catalysed by malate dehydrogenase: mdh (CDPW8_1780).

The pathway described above: Cysteine and methionine metabolism - Corynebacterium diphtheriae PW8
KEGG pathway cdw00270
Class: Metabolism > Amino acid metabolism

Cysteine and methionine are sulfur-containing amino acids. Cysteine is synthesized from serine through different pathways in different organism groups. In bacteria and plants, cysteine is converted from serine (via acetylserine) by transfer of hydrogen sulfide. In animals, methionine-derived homocysteine is used as sulfur source and its condensation product with serine (cystathionine) is converted to cysteine. Cysteine is metabolized to pyruvate in multiple routes. Methionine is an essential amino acid, which animals cannot synthesize. In bacteria and plants, methionine is synthesized from aspartate. S-Adenosylmethionine (SAM), synthesized from methionine and ATP, is a methyl group donor in many important transfer reactions including DNA methylation for regulation of gene expression. SAM may also be used to regenerate methionine in the methionine salvage pathway.

Modules complete in this genome:
  Cysteine biosynthesis, serine => cysteine (M00021)
